chlorosalicylate degradation in an organism or community that the file does not name
Subsystem of C_scindens_ATCC35704 (cumbof/muODE), a genome-scale metabolic model of an organism or community that the file does not name. It holds 3 reactions and 1 gene.

1. 3-oxoadipate:NAD+ oxidoreductase, EC 1.3.1.32
   H+ + NADH + Maleylacetate -> NAD + 3-Oxoadipate  (cytosol)
   Genes: CP036170_1_2215

2. 3-oxoadipate:NADP+ oxidoreductase, EC 1.3.1.32
   H+ + NADPH + Maleylacetate -> NADP + 3-Oxoadipate  (cytosol)
   Genes: CP036170_1_2215

3. maleylacetate reductase, EC 1.3.1.32
   H+ + NADH + 5-Methylmaleylacetate -> NAD + 2-Methyl-3-oxoadipate  (cytosol)
   Genes: CP036170_1_2215